One subsystem of ER (cumbof/muODE), a genome-scale metabolic model of an organism or community that the file does not name: 3 reactions and 2 genes.

- L-Glutamine + D-fructose-6-phosphate ⇌ L-Glutamate + D-Glucosamine phosphate in the cytosol. L-glutamine:D-fructose-6-phosphate isomerase (deaminating) (EC 2.6.1.16), encoded by CP001107_1_715.
- L-Glutamine + 6-O-phosphonato-beta-D-fructofuranose ⇌ L-Glutamate + D-Glucosamine phosphate in the cytosol. L-glutamine:D-fructose-6-phosphate isomerase (deaminating) (EC 2.6.1.16), encoded by CP001107_1_715.
- D-Glucosamine1-phosphate ⇌ D-Glucosamine phosphate in the cytosol. D-Glucosamine 1-phosphate 1,6-phosphomutase (EC 5.4.2.10), encoded by CP001107_1_2453.

Subsystem: CMP-legionaminate biosynthesis I